15070 (SBRG/Pseudomonas_putida_GEMs): tRNA charging
Organism: an organism or community that the file does not name
21 reactions and 22 genes.
The model file names no subsystems; reactions are grouped by the subsystem or pathway that their identifiers have in BiGG, VMH, KEGG or MetaCyc, so a group may be only a fragment of its pathway.

1. Alanyl tRNA synthetase, EC 6.1.1.7
   L-Alanine + ATP + TRNA(Ala) -> L-Alanyl-tRNA(Ala) + AMP + Diphosphate  (cytosol)
   Genes: PP_4474

2. Arginyl tRNA synthetase, EC 6.1.1.19
   L-Arginine + ATP + TRNA(Arg) -> AMP + L-Arginyl-tRNA(Arg) + Diphosphate  (cytosol)
   Genes: PP_5089

3. Aspartyl tRNA synthetase, EC 6.1.1.12
   L-Aspartate + ATP + TRNA(Asp) -> AMP + L-Aspartyl-tRNA(Asp) + Diphosphate  (cytosol)
   Genes: PP_1213

4. Cysteinyl tRNA synthetase, EC 6.1.1.16
   ATP + L-Cysteine + TRNA(Cys) -> AMP + L-Cysteinyl-tRNA(Cys) + Diphosphate  (cytosol)
   Genes: PP_2905

5. Glutaminyl tRNA synthetase, EC 6.1.1.18
   ATP + L-Glutamine + TRNA(Gln) -> AMP + L-Glutaminyl-tRNA(Gln) + Diphosphate  (cytosol)
   Genes: PP_2904

6. Glycyl tRNA synthetase, EC 6.1.1.14
   ATP + Glycine + TRNA(Gly) -> AMP + Glycyl-tRNA(Gly) + Diphosphate  (cytosol)
   Genes: PP_0060 and PP_0061

7. Histidyl tRNA synthetase, EC 6.1.1.21
   ATP + L-Histidine + TRNA(His) -> AMP + L-Histidyl-tRNA(His) + Diphosphate  (cytosol)
   Genes: PP_0854

8. Isoleucyl tRNA synthetase, EC 6.1.1.5
   ATP + L-Isoleucine + TRNA(Ile) -> AMP + L-Isoleucyl-tRNA(Ile) + Diphosphate  (cytosol)
   Genes: PP_0603

9. Leucyl tRNA synthetase, EC 6.1.1.4
   ATP + L-Leucine + TRNA(Leu) -> AMP + L-Leucyl-tRNA(Leu) + Diphosphate  (cytosol)
   Genes: PP_4794

10. Lysyl tRNA synthetase, EC 6.1.1.6
   ATP + L-Lysine + TRNA(Lys) -> AMP + L-Lysine-tRNA (Lys) + Diphosphate  (cytosol)
   Genes: PP_1496

11. Methionyl tRNA synthetase, EC 6.1.1.10
   ATP + L-Methionine + TRNA(Met) -> AMP + L-Methionyl-tRNA (Met) + Diphosphate  (cytosol)
   Genes: PP_1097

12. Methionyl tRNA formyltransferase, EC 2.1.2.9
   10-Formyltetrahydrofolate + L-Methionyl-tRNA (Met) -> N-Formylmethionyl-tRNA + H+ + 5,6,7,8-Tetrahydrofolate  (cytosol)
   Genes: PP_0067

13. Phenylalanyl tRNA synthetase, EC 6.1.1.20
   ATP + L-Phenylalanine + TRNA(Phe) -> AMP + L-Phenylalanyl-tRNA(Phe) + Diphosphate  (cytosol)
   Genes: PP_2469 and PP_2470

14. Prolyl tRNA synthetase, EC 6.1.1.15
   ATP + L-Proline + TRNA(Pro) -> AMP + Diphosphate + L-Prolyl-tRNA(Pro)  (cytosol)
   Genes: PP_1205

15. Seryl tRNA synthetase, EC 6.1.1.11
   ATP + L-Serine + TRNA(Ser) -> AMP + Diphosphate + L-Seryl-tRNA(Ser)  (cytosol)
   Genes: PP_4000

16. Seryl tRNA synthetase selenocystein, EC 6.1.1.11
   ATP + L-Serine + TRNA(SeCys) -> AMP + Diphosphate + L-Seryl-tRNA(Sec)  (cytosol)
   Genes: PP_4000

17. selenocysteine synthase, EC 2.9.1.1
   Selenophosphate + L-Seryl-tRNA(Sec) -> H+ + Phosphate + L-Selenocysteinyl-tRNA(Sec)  (cytosol)
   Genes: selA

18. Threonyl tRNA synthetase, EC 6.1.1.3
   ATP + L-Threonine + TRNA(Thr) -> AMP + Diphosphate + L-Threonyl-tRNA(Thr)  (cytosol)
   Genes: PP_2465

19. Tryptophanyl tRNA synthetase, EC 6.1.1.2
   ATP + TRNA(Trp) + L-Tryptophan -> AMP + Diphosphate + L-Tryptophanyl-tRNA(Trp)  (cytosol)
   Genes: PP_1311

20. tyrosyl tRNA synthetase, EC 6.1.1.1
   ATP + TRNA(Tyr) + L-Tyrosine -> AMP + Diphosphate + L-Tyrosyl-tRNA(Tyr)  (cytosol)
   Genes: PP_0436

21. Valyl tRNA synthetase, EC 6.1.1.9
   ATP + TRNA(Val) + L-Valine -> AMP + Diphosphate + L-Valyl-tRNA(Val)  (cytosol)
   Genes: PP_0977